SRR9219958.asm1 (Gibbons-Lab/2021_microbiome_course_data): Transport (part 1 of 2)
Organism: an organism or community that the file does not name
210 reactions and 199 genes.
The model file names no subsystems; reactions are grouped by the subsystem or pathway that their identifiers have in BiGG, VMH, KEGG or MetaCyc, so a group may be only a fragment of its pathway.

- 2 hydroxy 3 methyl butanoate [cytosol] + H+ [cytosol] => 2 hydroxy 3 methyl butanoate [extracellular space] + H+ [extracellular space]. 2 hydroxy 3 methylbutanoate transport, no gene assigned.
- 2 hydroxy 3 methyl pentanoate [cytosol] + H+ [cytosol] => 2 hydroxy 3 methyl pentanoate [extracellular space] + H+ [extracellular space]. 2 hydroxy 3 methylpentanoate transport, no gene assigned.
- 2 Hydroxymethyl phenol [extracellular space] + H+ [extracellular space] <=> 2 Hydroxymethyl phenol [cytosol] + H+ [cytosol]. 2  hydroxymethyl phenol transport inout via proton symport, no gene assigned.
- 2-Phosphoglycolate [extracellular space] + H+ [extracellular space] <=> 2-Phosphoglycolate [cytosol] + H+ [cytosol]. 2 Phosphoglycolate transport inout via proton symport, no gene assigned.
- 3 methylbutanoic acid [cytosol] + H+ [cytosol] <=> 3 methylbutanoic acid [extracellular space] + H+ [extracellular space]. 3 methylbutanoic acid transport H symport, no gene assigned.
- 4-Hydroxy-benzyl alcohol [extracellular space] <=> 4-Hydroxy-benzyl alcohol [cytosol]. MNXR68734, no gene assigned.
- Trans 4 Hydroxy L proline [extracellular space] <=> Trans 4 Hydroxy L proline [cytosol]. Trans-4-Hydroxy-L-proline transport (transport mechanism unknown - evidence from biolog data), no gene assigned.
- Acetoacetate [extracellular space] <=> Acetoacetate [cytosol]. Acetoacetate transport (transport mechanism unknown - evidence from biolog data), no gene assigned.
- N-Acetyl-D-glucosamine [extracellular space] + Phosphoenolpyruvate [cytosol] => N-Acetyl-D-glucosamine 6-phosphate [cytosol] + Pyruvate [cytosol]. N-Acetyl-D-glucosamine transport via PEP:Pyr PTS, encoded by k141_23_14 or (k141_55_53 and k141_55_54) or (k141_55_53 and k141_55_54 and k141_98_43) or (k141_25_16 and k141_55_53 and k141_55_54 and k141_98_43).
- D-Galactose [extracellular space] + Phosphoenolpyruvate [cytosol] <=> D-Galactose 6-phosphate [cytosol] + Pyruvate [cytosol]. Galactose transport via PTS, encoded by k141_35_18 and k141_55_53 and k141_55_54.
- Lactose [extracellular space] + Phosphoenolpyruvate [cytosol] <=> Lactose-6-phosphate [cytosol] + Pyruvate [cytosol]. Lactose transport via PEP:Pyr PTS, encoded by k141_35_18.
- Adenosine [extracellular space] + H+ [extracellular space] => Adenosine [cytosol] + H+ [cytosol]. Adenosine transport in via proton symport, encoded by k141_12_32.
- Ala-Gln [extracellular space] + ATP [cytosol] + H2O [cytosol] => ADP [cytosol] + Ala-Gln [cytosol] + H+ [cytosol] + Phosphate [cytosol]. Dipeptide transport via ABC system ala-gln, encoded by k141_32_25.
- L-alanylglycine [extracellular space] + ATP [cytosol] + H2O [cytosol] => ADP [cytosol] + L-alanylglycine [cytosol] + H+ [cytosol] + Phosphate [cytosol]. Dipeptide transport via ABC system ala-gly, encoded by k141_32_25.
- Ala-His [extracellular space] + ATP [cytosol] + H2O [cytosol] => ADP [cytosol] + Ala-His [cytosol] + H+ [cytosol] + Phosphate [cytosol]. Dipeptide transport via ABC system ala-his, encoded by k141_32_25.
- Ala-Leu [extracellular space] + ATP [cytosol] + H2O [cytosol] => ADP [cytosol] + Ala-Leu [cytosol] + H+ [cytosol] + Phosphate [cytosol]. Dipeptide transport via ABC system ala-leu, encoded by k141_32_25.
- Ala-L-Thr-L [extracellular space] + ATP [cytosol] + H2O [cytosol] => ADP [cytosol] + Ala-L-Thr-L [cytosol] + H+ [cytosol] + Phosphate [cytosol]. Dipeptide transport via ABC system ala-thr, encoded by k141_32_25.
- L-Alanine [extracellular space] + ATP [cytosol] + H2O [cytosol] => ADP [cytosol] + L-Alanine [cytosol] + H+ [cytosol] + Phosphate [cytosol]. L-alanine transport via ABC system, encoded by k141_0_15 or k141_169_23 or k141_169_24 or k141_55_34 or k141_55_35 or (k141_56_4 and k141_56_5 and k141_56_6 and k141_56_7).
- Arbutin [extracellular space] + Phosphoenolpyruvate [cytosol] => Arbutin 6-phosphate [cytosol] + Pyruvate [cytosol]. Arbutin transport via PEPPyr PTS, encoded by (k141_43_54 and k141_55_53) or (k141_55_53 and k141_55_54) or (k141_23_14 and k141_55_53 and k141_55_54).
- L-Arabinose [extracellular space] + ATP [cytosol] + H2O [cytosol] => ADP [cytosol] + L-Arabinose [cytosol] + H+ [cytosol] + Phosphate [cytosol]. L-arabinose transport via ABC system (EC 3.6.3.17), encoded by k141_30_39 and k141_56_25.
- L-Arabinose [extracellular space] + H+ [extracellular space] => L-Arabinose [cytosol] + H+ [cytosol]. L-arabinose transport via proton symport, encoded by k141_140_24 or k141_75_1.
- L-Arginine [extracellular space] + L Ornithine [cytosol] <=> L-Arginine [cytosol] + L Ornithine [extracellular space]. Arginineornithine antiporter, encoded by k141_141_10.
- L-Ascorbate [extracellular space] + Phosphoenolpyruvate [cytosol] => L-ascorbate-6-phosphate [cytosol] + Pyruvate [cytosol]. L-ascorbate transport via PEP:Pyr PTS, encoded by k141_113_2 and k141_55_53 and k141_55_54.
- L-Aspartate [extracellular space] + ATP [cytosol] + H2O [cytosol] => ADP [cytosol] + L-Aspartate [cytosol] + H+ [cytosol] + Phosphate [cytosol]. L-aspartate transport via ABC system (EC 3.6.3.21), encoded by k141_0_15 or k141_169_23 or k141_169_24 or k141_55_34 or k141_55_35 or (k141_0_14 and k141_0_15) or (k141_32_15 and k141_32_16 and k141_32_18).
- L-Aspartate [extracellular space] + H+ [extracellular space] => L-Aspartate [cytosol] + H+ [cytosol]. L aspartate reversible transport via proton symport, encoded by k141_21_6.
- Beta-Alanine [extracellular space] + H+ [extracellular space] => Beta-Alanine [cytosol] + H+ [cytosol]. Beta Alanine transport in via proton symport, encoded by k141_23_46.
- ATP [cytosol] + Biotin [extracellular space] + H2O [cytosol] => ADP [cytosol] + Biotin [cytosol] + H+ [cytosol] + Phosphate [cytosol]. Biotin ABC transporter, encoded by k141_142_30 and k141_142_31 and k141_142_32.
- ATP [cytosol] + Cadmium [cytosol] + H2O [cytosol] => ADP [cytosol] + Cadmium [extracellular space] + H+ [cytosol] + Phosphate [cytosol]. Cadmium transport out via ABC system (EC 3.6.3.3, 3.6.3.46), encoded by k141_112_25 or k141_146_5 or k141_74_27.
- ATP [cytosol] + Cellobiose [extracellular space] + H2O [cytosol] => ADP [cytosol] + Cellobiose [cytosol] + H+ [cytosol] + Phosphate [cytosol]. Cellobiose transport via ATP transporter, encoded by k141_155_34.
- ATP [cytosol] + Choline sulfate [extracellular space] + H2O [cytosol] => ADP [cytosol] + Choline sulfate [cytosol] + H+ [cytosol] + Phosphate [cytosol]. Choline sulfate transport in via ABC system, encoded by k141_98_1 and k141_98_2 and k141_98_3 and k141_98_4.
- Coenzyme A [extracellular space] <=> Coenzyme A [cytosol]. COAt, no gene assigned.
- ATP [cytosol] + L-Carnitine [extracellular space] + H2O [cytosol] => ADP [cytosol] + L-Carnitine [cytosol] + H+ [cytosol] + Phosphate [cytosol]. L-carnitine transport via ABC system, encoded by (k141_75_111 and k141_98_4) or (k141_98_1 and k141_98_2 and k141_98_3 and k141_98_4).
- ATP [cytosol] + L-Cysteine [extracellular space] + H2O [cytosol] => ADP [cytosol] + L-Cysteine [cytosol] + H+ [cytosol] + Phosphate [cytosol]. L-cysteine transport via ABC system (EC 3.6.3.21), encoded by k141_0_15 or k141_169_23 or k141_169_24 or k141_55_34 or k141_55_35 or (k141_0_15 and k141_169_25 and k141_55_35).
- Cytidine [extracellular space] + H+ [extracellular space] => Cytidine [cytosol] + H+ [cytosol]. Cytidine transport in via proton symport, encoded by k141_12_32.
- Chloride [extracellular space] <=> Chloride [cytosol]. Major Facilitator(MFS) TCDB:2.A.1.14.6, encoded by k141_123_18.
- D-Alanine [extracellular space] + H+ [extracellular space] => D-Alanine [cytosol] + H+ [cytosol]. D-alanine transport via proton symport, encoded by k141_117_47 or k141_177_16 or k141_30_3.
- Dodecanoate (n-C12:0) [periplasm] + H+ [periplasm] => Dodecanoate (n-C12:0) [cytosol] + H+ [cytosol]. Dodecanoate transport via proton symport, no gene assigned.
- Dextrin [extracellular space] + H+ [extracellular space] => Dextrin [cytosol] + H+ [cytosol]. Dextrin transport in via proton symport, no gene assigned.
- Dihydroxyacetone [extracellular space] <=> Dihydroxyacetone [cytosol]. Dihydroxyacetone transport via facilitated diffusion, encoded by k141_98_76.
- Ala L asp L [extracellular space] + ATP [cytosol] + H2O [cytosol] => ADP [cytosol] + Ala L asp L [cytosol] + H+ [cytosol] + Phosphate [cytosol]. Dipeptide transport via ABC system  ala asp, encoded by k141_32_25 or (k141_169_31 and k141_169_33 and k141_169_34 and k141_169_35).
- ATP [cytosol] + Gly glu L [extracellular space] + H2O [cytosol] => ADP [cytosol] + Gly glu L [cytosol] + H+ [cytosol] + Phosphate [cytosol]. Dipeptide transport via ABC system  gly glu, encoded by k141_32_25 or (k141_169_31 and k141_169_33 and k141_169_34 and k141_169_35).
- ATP [cytosol] + H2O [cytosol] + Met L ala L C8H16N2O3S [extracellular space] => ADP [cytosol] + H+ [cytosol] + Met L ala L C8H16N2O3S [cytosol] + Phosphate [cytosol]. Dipeptide transport via ABC system  met ala, encoded by k141_32_25 or (k141_169_31 and k141_169_33 and k141_169_34 and k141_169_35).
- ATP [cytosol] + Gly asp L [extracellular space] + H2O [cytosol] => ADP [cytosol] + Gly asp L [cytosol] + H+ [cytosol] + Phosphate [cytosol]. Dipeptide transport via ABC system  gly asp, encoded by k141_32_25 or (k141_169_31 and k141_169_33 and k141_169_34 and k141_169_35).
- ATP [cytosol] + Gly pro L C7H12N2O3 [extracellular space] + H2O [cytosol] => ADP [cytosol] + Gly pro L C7H12N2O3 [cytosol] + H+ [cytosol] + Phosphate [cytosol]. Dipeptide transport via ABC system  gly pro L, encoded by k141_32_25 or (k141_169_31 and k141_169_33 and k141_169_34 and k141_169_35).
- ATP [cytosol] + Cys Gly [extracellular space] + H2O [cytosol] => ADP [cytosol] + Cys Gly [cytosol] + H+ [cytosol] + Phosphate [cytosol]. Dipeptide transport via ABC system  cgly, encoded by k141_32_25 or (k141_169_31 and k141_169_33 and k141_169_34 and k141_169_35).
- Ala L glu L [extracellular space] + ATP [cytosol] + H2O [cytosol] => ADP [cytosol] + Ala L glu L [cytosol] + H+ [cytosol] + Phosphate [cytosol]. Dipeptide transport via ABC system  ala glu, encoded by k141_32_25 or (k141_169_31 and k141_169_33 and k141_169_34 and k141_169_35).
- ATP [cytosol] + Gly asn L [extracellular space] + H2O [cytosol] => ADP [cytosol] + Gly asn L [cytosol] + H+ [cytosol] + Phosphate [cytosol]. Dipeptide transport via ABC system  gly asn, encoded by k141_32_25 or (k141_169_31 and k141_169_33 and k141_169_34 and k141_169_35).
- 5'-deoxyribose [cytosol] => 5'-deoxyribose [extracellular space]. 5-Deoxy-D-ribose transport by diffusion, no gene assigned.
- H+ [extracellular space] + D-Serine [extracellular space] => H+ [cytosol] + D-Serine [cytosol]. D-serine transport via proton symport, encoded by k141_117_47 or k141_177_16 or k141_30_3.
- ATP [cytosol] + Fe2+ [extracellular space] + H2O [cytosol] => ADP [cytosol] + Fe2+ [cytosol] + H+ [cytosol] + Phosphate [cytosol]. Iron (II) transport via ABC system, encoded by k141_140_73 or k141_142_52 or k141_142_53 or k141_142_54 or k141_142_55 or (k141_128_6 and k141_128_8) or (k141_128_6 and k141_142_55) or (k141_140_72 and k141_140_73) or (k141_128_7 and k141_128_8 and k141_142_55).
- ATP [cytosol] + Fe(III)dicitrate [extracellular space] + H2O [cytosol] => ADP [cytosol] + 2 Citrate [cytosol] + Iron (Fe3+) [cytosol] + H+ [cytosol] + Phosphate [cytosol]. Iron transport from ferric-dicitrate via ABC system, encoded by k141_128_6.
- Acetate [extracellular space] + Citrate [cytosol] => Acetate [cytosol] + Citrate [extracellular space]. Citrate transport via acetate antiport, encoded by k141_35_68.
- Citrate [extracellular space] + H+ [extracellular space] + Magnesium [extracellular space] => Citrate [cytosol] + H+ [cytosol] + Magnesium [cytosol]. Citrate transport in via Mg complex, encoded by k141_25_36.
- Magnesium [cytosol] <=> Magnesium [extracellular space]. Magnesium transport in/out via permease (no H+), encoded by k141_137_41 or k141_140_41 or k141_140_67 or k141_178_21 or k141_18_7 or k141_70_22 or k141_98_24.
- H+ [extracellular space] + Isocitrate [extracellular space] + Magnesium [extracellular space] => H+ [cytosol] + Isocitrate [cytosol] + Magnesium [cytosol]. Isocitrate transport in via Mg complex, encoded by k141_25_36.
- ATP [cytosol] + H2O [cytosol] + Magnesium [extracellular space] => ADP [cytosol] + H+ [cytosol] + Magnesium [cytosol] + Phosphate [cytosol]. Magnesium transport via ABC system (EC 3.6.3.2), encoded by k141_23_39 or k141_98_24.
- Citrate [extracellular space] + H+ [extracellular space] + Manganese [extracellular space] => Citrate [cytosol] + H+ [cytosol] + Manganese [cytosol]. Citrate transport in via Mn complex, encoded by k141_25_36.
- 2 H+ [extracellular space] + Manganese [cytosol] => 2 H+ [cytosol] + Manganese [extracellular space]. Mn2t, encoded by k141_43_45.
- ATP [cytosol] + H2O [cytosol] + Manganese [extracellular space] => ADP [cytosol] + H+ [cytosol] + Manganese [cytosol] + Phosphate [cytosol]. Manganese transport via ABC system (EC 3.6.3.35), encoded by k141_85_19 or (k141_177_14 and k141_177_15) or (k141_177_13 and k141_177_14 and k141_177_15) or (k141_177_13 and k141_177_14 and k141_37_3) or (k141_177_14 and k141_177_15 and k141_37_2).
- H+ [extracellular space] + Manganese [extracellular space] => H+ [cytosol] + Manganese [cytosol]. Manganese transport in via proton symport, encoded by k141_37_4 or k141_43_45.
- Citrate [extracellular space] + H+ [extracellular space] + Nickel [extracellular space] => Citrate [cytosol] + H+ [cytosol] + Nickel [cytosol]. Citrate transport in via Ni complex, encoded by k141_25_36.
- Nickel [cytosol] <=> Nickel [extracellular space]. Nickel transport in/out via permease(noH+), no gene assigned.
- ATP [cytosol] + H2O [cytosol] + Nickel [extracellular space] => ADP [cytosol] + H+ [cytosol] + Nickel [cytosol] + Phosphate [cytosol]. Nickel transport via ABC system (EC 3.6.3.24), encoded by k141_142_43 or k141_18_11 or k141_23_41.
- Citrate [extracellular space] + Co2+ [extracellular space] + H+ [extracellular space] => Citrate [cytosol] + Co2+ [cytosol] + H+ [cytosol]. Citrate transport in via Co complex, encoded by k141_25_36.
- Co2+ [cytosol] <=> Co2+ [extracellular space]. Cobalt (Co+2) transport via diffusion (extracellular to cytoplasm), encoded by k141_137_41 or k141_178_21 or k141_18_7 or k141_70_22 or k141_98_24.
- ATP [cytosol] + Co2+ [extracellular space] + H2O [cytosol] => ADP [cytosol] + Co2+ [cytosol] + H+ [cytosol] + Phosphate [cytosol]. Cobalt transport via ABC system, encoded by k141_113_34 or k141_142_31 or k141_18_11 or (k141_142_30 and k141_142_31 and k141_142_32).
- Calcium [extracellular space] + Citrate [extracellular space] + H+ [extracellular space] => Calcium [cytosol] + Citrate [cytosol] + H+ [cytosol]. Citrate transport in via Ca complex, encoded by k141_25_36.
- ATP [cytosol] + Calcium [cytosol] + H2O [cytosol] => ADP [cytosol] + Calcium [extracellular space] + H+ [cytosol] + Phosphate [cytosol]. Calcium efflux  via ABC system (EC 3.6.3.8), encoded by k141_10_1 or k141_14_7 or k141_98_7.
- Citrate [extracellular space] + H+ [extracellular space] + Zinc [extracellular space] => Citrate [cytosol] + H+ [cytosol] + Zinc [cytosol]. Citrate transport in via Zn complex, encoded by k141_25_36.
- ATP [cytosol] + 2 Citrate [extracellular space] + Iron (Fe3+) [extracellular space] + H2O [cytosol] => ADP [cytosol] + 2 Citrate [cytosol] + Iron (Fe3+) [cytosol] + H+ [cytosol] + Phosphate [cytosol]. Iron  III  dicitrate transport via ABC system, encoded by k141_128_6 or k141_142_52 or k141_164_28 or k141_58_9.
- ATP [cytosol] + Iron (Fe3+) [extracellular space] + H2O [cytosol] => ADP [cytosol] + Iron (Fe3+) [cytosol] + H+ [cytosol] + Phosphate [cytosol]. Iron (III) transport via ABC system (EC 3.6.3.30), encoded by k141_113_26 or k141_128_7 or k141_142_52 or k141_177_15 or k141_25_21 or k141_37_3 or k141_58_9 or (k141_128_6 and k141_128_8) or (k141_128_7 and k141_155_34) or (k141_128_7 and k141_177_15) or (k141_128_7 and k141_25_21) or (k141_128_7 and k141_37_3) or (k141_142_52 and k141_177_15) or (k141_142_52 and k141_25_21) or (k141_142_52 and k141_37_3).
- D-Fructose [extracellular space] + Phosphoenolpyruvate [cytosol] => D-Fructose 1-phosphate [cytosol] + Pyruvate [cytosol]. D-fructose transport via PEP:Pyr PTS, encoded by k141_123_15 or k141_137_25 or (k141_116_5 and k141_116_6) or (k141_172_3 and k141_172_4) or (k141_178_8 and k141_178_9) or (k141_103_8 and k141_17_10 and k141_17_9) or (k141_123_15 and k141_55_53 and k141_55_54) or (k141_137_25 and k141_137_27 and k141_17_9) or (k141_137_25 and k141_55_53 and k141_55_54) or (k141_137_26 and k141_55_53 and k141_55_54) or (k141_137_27 and k141_55_53 and k141_55_54) or (k141_17_10 and k141_17_8 and k141_17_9) or (k141_103_7 and k141_103_8 and k141_17_10 and k141_17_9) or (k141_103_10 and k141_103_7 and k141_103_8 and k141_103_9 and k141_55_53 and k141_55_54).
- Fumarate [extracellular space] + H+ [extracellular space] => Fumarate [cytosol] + H+ [cytosol]. Fumarate reversible transport via symport, encoded by k141_56_35.
- D-Galactonate [extracellular space] + H+ [extracellular space] => D-Galactonate [cytosol] + H+ [cytosol]. D-galactonate transport via proton symport, reversible, encoded by k141_12_12.
- D Galactarate [extracellular space] + H+ [extracellular space] => D Galactarate [cytosol] + H+ [cytosol]. Galactarate transport in via proton symport, encoded by k141_12_12.
- ATP [cytosol] + Galactomannan(n=4 repeat units mannose, alpha-1,4 man) [extracellular space] + H2O [cytosol] => ADP [cytosol] + Galactomannan(n=4 repeat units mannose, alpha-1,4 man) [cytosol] + H+ [cytosol] + Phosphate [cytosol]. Galactomannan transport via ABC system, encoded by k141_169_31 and k141_169_33 and k141_169_34 and k141_169_35 and k141_169_36.
- ATP [cytosol] + Galactomannan(n=6 repeat units mannose, alpha-1,4 man) [extracellular space] + H2O [cytosol] => ADP [cytosol] + Galactomannan(n=6 repeat units mannose, alpha-1,4 man) [cytosol] + H+ [cytosol] + Phosphate [cytosol]. Galactomannan transport via ABC system, encoded by k141_169_31 and k141_169_33 and k141_169_34 and k141_169_35 and k141_169_36.
- Galactitol [extracellular space] + Phosphoenolpyruvate [cytosol] => Galactitol 1-phosphate [cytosol] + Pyruvate [cytosol]. Galactitol transport via PEP:Pyr PTS, encoded by (k141_160_13 and k141_74_11) or (k141_55_53 and k141_55_54) or (k141_160_13 and k141_74_11 and k141_74_13) or (k141_160_25 and k141_74_11 and k141_74_13) or (k141_160_13 and k141_55_53 and k141_55_54 and k141_74_11).
- D-Galacturonate [extracellular space] + H+ [extracellular space] => D-Galacturonate [cytosol] + H+ [cytosol]. D-galacturonate transport via proton symport, reversible, encoded by k141_12_12.
- ATP [cytosol] + D-Galactose [extracellular space] + H2O [cytosol] => ADP [cytosol] + D-Galactose [cytosol] + H+ [cytosol] + Phosphate [cytosol]. D-galactose transport via ABC system (EC 3.6.3.17), encoded by k141_75_109.
- D-Galactose [extracellular space] + H+ [extracellular space] => D-Galactose [cytosol] + H+ [cytosol]. D galactose transport in via proton symport, encoded by k141_140_24.
- D-Glucosamine [extracellular space] + Phosphoenolpyruvate [cytosol] => D-Glucosamine 6-phosphate [cytosol] + Pyruvate [cytosol]. D-glucosamine transport via PEP:Pyr PTS, encoded by k141_117_57 or k141_23_14 or (k141_55_53 and k141_55_54) or (k141_55_53 and k141_55_54 and k141_98_43).
- D Gluconate [extracellular space] + H+ [extracellular space] => D Gluconate [cytosol] + H+ [cytosol]. D gluconate transport via proton symport, no gene assigned.
- D-Glucuronate [extracellular space] + H+ [extracellular space] => D-Glucuronate [cytosol] + H+ [cytosol]. D-glucuronate transport via proton symport, reversible, encoded by k141_12_12 or k141_23_8.
- ATP [cytosol] + D-Glucose [extracellular space] + H2O [cytosol] => ADP [cytosol] + D-Glucose [cytosol] + H+ [cytosol] + Phosphate [cytosol]. D-glucose transport via ABC system (EC 3.6.3.17), encoded by k141_75_109 or k141_75_2 or (k141_17_1 and k141_75_1 and k141_75_2) or (k141_17_1 and k141_75_108 and k141_75_109).
- D-Glucose [extracellular space] + Phosphoenolpyruvate [cytosol] => D-Glucose 6-phosphate [cytosol] + Pyruvate [cytosol]. D-glucose transport via PEP:Pyr PTS, encoded by k141_23_14 or k141_25_16 or k141_74_90 or (k141_165_63 and k141_23_4) or (k141_137_25 and k141_55_53 and k141_55_54) or (k141_137_26 and k141_55_53 and k141_55_54) or (k141_137_27 and k141_55_53 and k141_55_54) or (k141_55_53 and k141_55_54 and k141_98_43) or (k141_165_7 and k141_55_53 and k141_55_54 and k141_98_43) or (k141_23_5 and k141_55_53 and k141_55_54 and k141_98_43).
- ATP [cytosol] + L-Glutamine [extracellular space] + H2O [cytosol] => ADP [cytosol] + L-Glutamine [cytosol] + H+ [cytosol] + Phosphate [cytosol]. L-glutamine transport via ABC system (EC 3.6.3.21), encoded by k141_0_15 or k141_118_18 or k141_169_23 or k141_169_24 or k141_44_26 or k141_55_34 or k141_55_35 or (k141_0_15 and k141_32_15) or (k141_85_16 and k141_85_17) or (k141_32_15 and k141_32_16 and k141_32_17 and k141_32_18).
- ATP [cytosol] + Beta-1,3/1,4-glucan (Barley, n=6, Glc beta1->3,4 Glc) [extracellular space] + H2O [cytosol] => ADP [cytosol] + Beta-1,3/1,4-glucan (Barley, n=6, Glc beta1->3,4 Glc) [cytosol] + H+ [cytosol] + Phosphate [cytosol]. Glucan transport via ATP transporter, no gene assigned.
- ATP [cytosol] + Beta-1,3/1,4-glucan (Barley, n=4, Glc beta1->3,4 Glc) [extracellular space] + H2O [cytosol] => ADP [cytosol] + Beta-1,3/1,4-glucan (Barley, n=4, Glc beta1->3,4 Glc) [cytosol] + H+ [cytosol] + Phosphate [cytosol]. Glucan transport via ATP transporter, no gene assigned.
- ATP [cytosol] + L-Glutamate [extracellular space] + H2O [cytosol] => ADP [cytosol] + L-Glutamate [cytosol] + H+ [cytosol] + Phosphate [cytosol]. L-glutamate transport via ABC system (EC 3.6.3.21), encoded by k141_0_15 or k141_169_23 or k141_169_24 or k141_55_34 or k141_55_35 or (k141_0_14 and k141_0_15) or (k141_55_34 and k141_55_35) or (k141_32_15 and k141_32_16 and k141_32_18).
- L-Glutamate [extracellular space] + H+ [extracellular space] => L-Glutamate [cytosol] + H+ [cytosol]. L glutamate transport via proton symport  reversible, encoded by k141_21_6.
- L-Glutamate [extracellular space] + Sodium [extracellular space] => L-Glutamate [cytosol] + Sodium [cytosol]. Na+/glutamate symport, encoded by k141_21_6 or k141_56_35.
- ATP [cytosol] + Glycine betaine [extracellular space] + H2O [cytosol] => ADP [cytosol] + Glycine betaine [cytosol] + H+ [cytosol] + Phosphate [cytosol]. Glycine betaine transport via ABC system, encoded by k141_75_112 or (k141_140_76 and k141_140_77) or (k141_75_111 and k141_75_112) or (k141_75_111 and k141_98_4) or (k141_98_1 and k141_98_2 and k141_98_3 and k141_98_4).
- ATP [cytosol] + Glycerol 3-phosphate [extracellular space] + H2O [cytosol] => ADP [cytosol] + Glycerol 3-phosphate [cytosol] + H+ [cytosol] + Phosphate [cytosol]. Sn-Glycerol 3-phosphate transport via ABC system (EC 3.6.3.20), encoded by (k141_39_12 and k141_75_2) or (k141_17_1 and k141_75_1 and k141_75_2).
- ATP [cytosol] + Gly-Cys [extracellular space] + H2O [cytosol] => ADP [cytosol] + Gly-Cys [cytosol] + Phosphate [cytosol]. Gly-Cys ABC transporters, encoded by k141_32_25.
- ATP [cytosol] + Gly-Gln [extracellular space] + H2O [cytosol] => ADP [cytosol] + Gly-Gln [cytosol] + H+ [cytosol] + Phosphate [cytosol]. Dipeptide transport via ABC system gly-gln, encoded by k141_32_25.
- ATP [cytosol] + Glycine-glycine-glutamine tripeptide [extracellular space] + H2O [cytosol] => ADP [cytosol] + Glycine-glycine-glutamine tripeptide [cytosol] + H+ [cytosol] + Phosphate [cytosol]. Tripeptide transport, encoded by k141_32_25.
- ATP [cytosol] + Gly-Leu [extracellular space] + H2O [cytosol] => ADP [cytosol] + Gly-Leu [cytosol] + Phosphate [cytosol]. Gly-Leu ABC transporters, encoded by k141_32_25.
- ATP [cytosol] + Gly-Met [extracellular space] + H2O [cytosol] => ADP [cytosol] + Gly-Met [cytosol] + H+ [cytosol] + Phosphate [cytosol]. Dipeptide transport via ABC system gly-met, encoded by k141_32_25.
- ATP [cytosol] + Gly-Phe [extracellular space] + H2O [cytosol] => ADP [cytosol] + Gly-Phe [cytosol] + Phosphate [cytosol]. Gly-Phe ABC transporters, encoded by k141_32_25.
- ATP [cytosol] + Gly-Tyr [extracellular space] + H2O [cytosol] => ADP [cytosol] + Gly-Tyr [cytosol] + Phosphate [cytosol]. Gly-Try ABC transporters, encoded by k141_32_25.
- ATP [cytosol] + Glycine [periplasm] + H2O [cytosol] => ADP [cytosol] + Glycine [cytosol] + H+ [cytosol] + Phosphate [cytosol]. Glycine transport via ABC system, encoded by (k141_55_35 and k141_85_16) or (k141_56_4 and k141_56_5 and k141_56_6 and k141_56_7).
- ATP [cytosol] + Reduced glutathione [extracellular space] + H2O [cytosol] => ADP [cytosol] + Reduced glutathione [cytosol] + H+ [cytosol] + Phosphate [cytosol]. Glutathione transport, encoded by k141_142_41 or k141_75_120 or (k141_0_15 and k141_55_35) or (k141_142_43 and k141_75_120).
- Hydrogen sulfide [cytosol] <=> Hydrogen sulfide [extracellular space]. H2s transport (diffusion), spontaneous (no gene).
- ATP [cytosol] + H2O [cytosol] + Bicarbonate [extracellular space] => ADP [cytosol] + H+ [cytosol] + Bicarbonate [cytosol] + Phosphate [cytosol]. Bicarbonate transport via ABC, encoded by k141_75_116.
- ATP [cytosol] + H2O [cytosol] + Protoheme [extracellular space] => ADP [cytosol] + H+ [cytosol] + Protoheme [cytosol] + Phosphate [cytosol]. Heme transport via ABC system (EC 3.6.3.41), encoded by k141_128_7.
- ATP [cytosol] + H2O [cytosol] + Hexanesulfonate [extracellular space] => ADP [cytosol] + H+ [cytosol] + Hexanesulfonate [cytosol] + Phosphate [cytosol]. Hexanesulfonate transport via ABC system, encoded by k141_75_116.